Histidine metabolism in Bacteroides finegoldii DSM 17565
Subsystem of . (ModelSEED/MicrobiomeNotebooks), a genome-scale metabolic model of Bacteroides finegoldii DSM 17565. It holds 10 reactions and 9 genes.
The model file names no subsystems; reactions are grouped by the subsystem or pathway that their identifiers have in BiGG, VMH, KEGG or MetaCyc, so a group may be only a fragment of its pathway.

1. 5-Amino-2-oxopentanoate:2-oxoglutarate aminotransferase (rxn02320_c0), EC 2.6.1.9
   2-Oxoglutarate + L-histidinol-phosphate <=> L-Glutamate + imidazole acetol-phosphate  (cytosol)
   Genes: DLBDDB_16710

2. 1-(5-phospho-D-ribosyl)-ATP:diphosphate phospho-alpha-D-ribosyl-transferase (rxn00789_c0), EC 2.4.2.17
   ATP + PRPP => PPi + H+ + Phosphoribosyl-ATP  (cytosol)
   Genes: DLBDDB_16720 or DLBDDB_16720

3. Phosphoribosyl-ATP pyrophosphohydrolase (rxn02834_c0), EC 3.6.1.31
   H2O + Phosphoribosyl-ATP => PPi + 2 H+ + Phosphoribosyl-AMP  (cytosol)
   Genes: DLBDDB_11175

4. 1-(5-phospho-D-ribosyl)-AMP 1,6-hydrolase (rxn02835_c0), EC 3.5.4.19
   H2O + Phosphoribosyl-AMP <=> phosphoribosylformiminoaicar-phosphate  (cytosol)
   Genes: DLBDDB_11175

5. N-(5'-Phospho-D-ribosylformimino)-5-amino-1- (5''-phospho-D-ribosyl)-4-imidazolecarboxamide ketol-isomerase (rxn03175_c0), EC 5.3.1.16
   H+ + phosphoribosylformiminoaicar-phosphate <=> phosphoribulosylformimino-AICAR-phosphate  (cytosol)
   Genes: DLBDDB_11165

6. Imidazole-glycerol-3-phosphate synthase (rxn03135_c0), EC 2.4.2.-, 4.1.3.-, 4.3.2.10
   L-Glutamine + phosphoribulosylformimino-AICAR-phosphate => L-Glutamate + 2 H+ + D-erythro-imidazol-glycerol-phosphate + AICAR  (cytosol)
   Genes: DLBDDB_11170 and DLBDDB_11160 and DLBDDB_11170

7. D-erythro-1-(Imidazol-4-yl)glycerol 3-phosphate hydro-lyase (rxn02473_c0), EC 4.2.1.19
   D-erythro-imidazol-glycerol-phosphate => H2O + imidazole acetol-phosphate  (cytosol)
   Genes: DLBDDB_16705

8. L-Histidinol-phosphate phosphohydrolase (rxn02160_c0), EC 3.1.3.15
   H2O + L-histidinol-phosphate => Phosphate + L-Histidinol  (cytosol)
   Genes: DLBDDB_10565 or DLBDDB_16705

9. L-Histidinol:NAD+ oxidoreductase (rxn02159_c0), EC 1.1.1.23
   NAD + L-Histidinol <=> NADH + H+ + L-Histidinal  (cytosol)
   Genes: DLBDDB_16715

10. L-Histidinal:NAD+ oxidoreductase (rxn00863_c0), EC 1.1.1.23
   H2O + NAD + L-Histidinal => NADH + 2 H+ + L-Histidine  (cytosol)
   Genes: DLBDDB_16715